The Consensus Genome-Scale Metabolic Model of Yeast (hongzhonglu/digital_cell_course): Glycerophospholipid metabolism (part 1 of 3)
Organism: Saccharomyces cerevisiae S288C
326 reactions and 19 genes.

1. choline phosphate cytididyltransferase (r_0274), EC 2.7.7.15
   choline phosphate + CTP + H+ => CDP-choline + diphosphate  (cytoplasm)
   Genes: PCT1 [YGR202C]

2. ethanolamine kinase (r_0368), EC 2.7.1.32, 2.7.1.82
   ATP + ethanolamine => ADP + H+ + O-phosphoethanolamine  (cytoplasm)
   Genes: EKI1 [YDR147W] or CKI1 [YLR133W]
   Evidence: PMID 9506987

3. glycerol-3-phosphate dehydrogenase (NAD) (r_0491), EC 1.1.1.8
   dihydroxyacetone phosphate + H+ + NADH => glycerol 3-phosphate + NAD  (cytoplasm)
   Genes: GPD1 [YDL022W] or GPD2 [YOL059W]
   Evidence: PMID 8196651

4. glycerol-3-phosphate dehydrogenase (NAD) (r_0492), EC 1.1.1.8
   dihydroxyacetone phosphate + H+ + NADH => glycerol 3-phosphate + NAD  (mitochondrion)
   Genes: GPD2 [YOL059W]

5. acyl dhap reductase (16:0), ER membrane (r_2324), EC 1.1.1.101
   H+ + NADPH + acylglycerone phosphate (16:0) => NADP(+) + 1-acyl-sn-glycerol 3-phosphate (16:0)  (endoplasmic reticulum membrane)
   Genes: AYR1 [YIL124W]
   Evidence: PMID 22345606

6. acyl dhap reductase (16:1), ER membrane (r_2325), EC 1.1.1.101
   H+ + NADPH + acylglycerone phosphate (16:1) => NADP(+) + 1-acyl-sn-glycerol 3-phosphate (16:1)  (endoplasmic reticulum membrane)
   Genes: AYR1 [YIL124W]
   Evidence: PMID 22345606

7. acyl dhap reductase (18:0), ER membrane (r_2326), EC 1.1.1.101
   H+ + NADPH + acylglycerone phosphate (18:0) => NADP(+) + 1-acyl-sn-glycerol 3-phosphate (18:0)  (endoplasmic reticulum membrane)
   Genes: AYR1 [YIL124W]
   Evidence: PMID 22345606

8. acyl dhap reductase (18:1), ER membrane (r_2327), EC 1.1.1.101
   H+ + NADPH + acylglycerone phosphate (18:1) => NADP(+) + 1-acyl-sn-glycerol 3-phosphate (18:1)  (endoplasmic reticulum membrane)
   Genes: AYR1 [YIL124W]
   Evidence: PMID 22345606

9. acyl dhap reductase (16:0), lipid particle (r_2328), EC 1.1.1.101
   H+ + acylglycerone phosphate (16:0) + NADPH => 1-acyl-sn-glycerol 3-phosphate (16:0) + NADP(+)  (lipid particle)
   Genes: AYR1 [YIL124W]
   Evidence: PMID 22345606

10. acyl dhap reductase (16:1), lipid particle (r_2329), EC 1.1.1.101
   H+ + acylglycerone phosphate (16:1) + NADPH => 1-acyl-sn-glycerol 3-phosphate (16:1) + NADP(+)  (lipid particle)
   Genes: AYR1 [YIL124W]
   Evidence: PMID 22345606

11. acyl dhap reductase (18:0), lipid particle (r_2330), EC 1.1.1.101
   H+ + acylglycerone phosphate (18:0) + NADPH => 1-acyl-sn-glycerol 3-phosphate (18:0) + NADP(+)  (lipid particle)
   Genes: AYR1 [YIL124W]
   Evidence: PMID 22345606

12. acyl dhap reductase (18:1), lipid particle (r_2331), EC 1.1.1.101
   H+ + acylglycerone phosphate (18:1) + NADPH => 1-acyl-sn-glycerol 3-phosphate (18:1) + NADP(+)  (lipid particle)
   Genes: AYR1 [YIL124W]
   Evidence: PMID 22345606

13. CDP-diacylglycerol synthase (1-16:0, 2-16:1), ER membrane (r_2432), EC 2.7.7.41
   H+ + phosphatidate (1-16:0, 2-16:1) + CTP <=> diphosphate + CDP-diacylglycerol (1-16:0, 2-16:1)  (endoplasmic reticulum membrane)
   Genes: CDS1 [YBR029C]
   Evidence: PMID 22345606

14. PS synthase (1-16:0, 2-16:1), ER membrane (r_2446), EC 2.7.8.8
   CDP-diacylglycerol (1-16:0, 2-16:1) + L-serine => 2 H+ + CMP + phosphatidyl-L-serine (1-16:0, 2-16:1)  (endoplasmic reticulum membrane)
   Genes: CHO1 [YER026C]
   Evidence: PMID 22345606
   Note: model.S(1281,1138) curated (PR #222)

15. CDP-diacylglycerol synthase (1-16:1, 2-16:1), ER membrane (r_2433), EC 2.7.7.41
   H+ + phosphatidate (1-16:1, 2-16:1) + CTP <=> diphosphate + CDP-diacylglycerol (1-16:1, 2-16:1)  (endoplasmic reticulum membrane)
   Genes: CDS1 [YBR029C]
   Evidence: PMID 22345606

16. PS synthase (1-16:1, 2-16:1), ER membrane (r_2447), EC 2.7.8.8
   CDP-diacylglycerol (1-16:1, 2-16:1) + L-serine => 2 H+ + CMP + phosphatidyl-L-serine (1-16:1, 2-16:1)  (endoplasmic reticulum membrane)
   Genes: CHO1 [YER026C]
   Evidence: PMID 22345606
   Note: model.S(1281,1139) curated (PR #222)

17. CDP-diacylglycerol synthase (1-18:0, 2-16:1), ER membrane (r_2434), EC 2.7.7.41
   H+ + phosphatidate (1-18:0, 2-16:1) + CTP <=> diphosphate + CDP-diacylglycerol (1-18:0, 2-16:1)  (endoplasmic reticulum membrane)
   Genes: CDS1 [YBR029C]
   Evidence: PMID 22345606

18. PS synthase (1-18:0, 2-16:1), ER membrane (r_2448), EC 2.7.8.8
   CDP-diacylglycerol (1-18:0, 2-16:1) + L-serine => 2 H+ + CMP + phosphatidyl-L-serine (1-18:0, 2-16:1)  (endoplasmic reticulum membrane)
   Genes: CHO1 [YER026C]
   Evidence: PMID 22345606
   Note: model.S(1281,1140) curated (PR #222)

19. CDP-diacylglycerol synthase (1-18:1, 2-16:1), ER membrane (r_2435), EC 2.7.7.41
   H+ + phosphatidate (1-18:1, 2-16:1) + CTP <=> diphosphate + CDP-diacylglycerol (1-18:1, 2-16:1)  (endoplasmic reticulum membrane)
   Genes: CDS1 [YBR029C]
   Evidence: PMID 22345606

20. PS synthase (1-18:1, 2-16:1), ER membrane (r_2449), EC 2.7.8.8
   CDP-diacylglycerol (1-18:1, 2-16:1) + L-serine => 2 H+ + CMP + phosphatidyl-L-serine (1-18:1, 2-16:1)  (endoplasmic reticulum membrane)
   Genes: CHO1 [YER026C]
   Evidence: PMID 22345606
   Note: model.S(1281,1141) curated (PR #222)

21. CDP-diacylglycerol synthase (1-16:0, 2-18:1), ER membrane (r_2436), EC 2.7.7.41
   H+ + phosphatidate (1-16:0, 2-18:1) + CTP <=> diphosphate + CDP-diacylglycerol (1-16:0, 2-18:1)  (endoplasmic reticulum membrane)
   Genes: CDS1 [YBR029C]
   Evidence: PMID 22345606

22. PS synthase (1-16:0, 2-18:1), ER membrane (r_2450), EC 2.7.8.8
   CDP-diacylglycerol (1-16:0, 2-18:1) + L-serine => 2 H+ + CMP + phosphatidyl-L-serine (1-16:0, 2-18:1)  (endoplasmic reticulum membrane)
   Genes: CHO1 [YER026C]
   Evidence: PMID 22345606
   Note: model.S(1281,1142) curated (PR #222)

23. CDP-diacylglycerol synthase (1-16:1, 2-18:1), ER membrane (r_2437), EC 2.7.7.41
   H+ + phosphatidate (1-16:1, 2-18:1) + CTP <=> diphosphate + CDP-diacylglycerol (1-16:1, 2-18:1)  (endoplasmic reticulum membrane)
   Genes: CDS1 [YBR029C]
   Evidence: PMID 22345606

24. PS synthase (1-16:1, 2-18:1), ER membrane (r_2451), EC 2.7.8.8
   CDP-diacylglycerol (1-16:1, 2-18:1) + L-serine => 2 H+ + CMP + phosphatidyl-L-serine (1-16:1, 2-18:1)  (endoplasmic reticulum membrane)
   Genes: CHO1 [YER026C]
   Evidence: PMID 22345606
   Note: model.S(1281,1143) curated (PR #222)

25. CDP-diacylglycerol synthase (1-18:0, 2-18:1), ER membrane (r_2438), EC 2.7.7.41
   H+ + phosphatidate (1-18:0, 2-18:1) + CTP <=> diphosphate + CDP-diacylglycerol (1-18:0, 2-18:1)  (endoplasmic reticulum membrane)
   Genes: CDS1 [YBR029C]
   Evidence: PMID 22345606

26. PS synthase (1-18:0, 2-18:1), ER membrane (r_2452), EC 2.7.8.8
   CDP-diacylglycerol (1-18:0, 2-18:1) + L-serine => 2 H+ + CMP + phosphatidyl-L-serine (1-18:0, 2-18:1)  (endoplasmic reticulum membrane)
   Genes: CHO1 [YER026C]
   Evidence: PMID 22345606
   Note: model.S(1281,1144) curated (PR #222)

27. CDP-diacylglycerol synthase (1-18:1, 2-18:1), ER membrane (r_2439), EC 2.7.7.41
   H+ + phosphatidate (1-18:1, 2-18:1) + CTP <=> diphosphate + CDP-diacylglycerol (1-18:1, 2-18:1)  (endoplasmic reticulum membrane)
   Genes: CDS1 [YBR029C]
   Evidence: PMID 22345606

28. PS synthase (1-18:1, 2-18:1), ER membrane (r_2453), EC 2.7.8.8
   CDP-diacylglycerol (1-18:1, 2-18:1) + L-serine => 2 H+ + CMP + phosphatidyl-L-serine (1-18:1, 2-18:1)  (endoplasmic reticulum membrane)
   Genes: CHO1 [YER026C]
   Evidence: PMID 22345606
   Note: model.S(1281,1145) curated (PR #222)

29. CDP-diacylglycerol synthase (1-16:0, 2-16:1), mitochondrial membrane (r_2440), EC 2.7.7.41
   phosphatidate (1-16:0, 2-16:1) + CTP + H+ <=> diphosphate + CDP-diacylglycerol (1-16:0, 2-16:1)  (mitochondrial membrane)
   Genes: CDS1 [YBR029C]
   Evidence: PMID 22345606

30. CDP-diacylglycerol synthase (1-16:1, 2-16:1), mitochondrial membrane (r_2441), EC 2.7.7.41
   CTP + H+ + phosphatidate (1-16:1, 2-16:1) <=> diphosphate + CDP-diacylglycerol (1-16:1, 2-16:1)  (mitochondrial membrane)
   Genes: CDS1 [YBR029C]
   Evidence: PMID 22345606

31. CDP-diacylglycerol synthase (1-18:0, 2-16:1), mitochondrial membrane (r_2442), EC 2.7.7.41
   CTP + H+ + phosphatidate (1-18:0, 2-16:1) <=> diphosphate + CDP-diacylglycerol (1-18:0, 2-16:1)  (mitochondrial membrane)
   Genes: CDS1 [YBR029C]
   Evidence: PMID 22345606

32. CDP-diacylglycerol synthase (1-18:1, 2-16:1), mitochondrial membrane (r_2443), EC 2.7.7.41
   CTP + H+ + phosphatidate (1-18:1, 2-16:1) <=> diphosphate + CDP-diacylglycerol (1-18:1, 2-16:1)  (mitochondrial membrane)
   Genes: CDS1 [YBR029C]
   Evidence: PMID 22345606

33. CDP-diacylglycerol synthase (1-16:0, 2-18:1), mitochondrial membrane (r_2444), EC 2.7.7.41
   CTP + H+ + phosphatidate (1-16:0, 2-18:1) <=> diphosphate + CDP-diacylglycerol (1-16:0, 2-18:1)  (mitochondrial membrane)
   Genes: CDS1 [YBR029C]
   Evidence: PMID 22345606

34. CDP-diacylglycerol synthase (1-16:1, 2-18:1), mitochondrial membrane (r_2445), EC 2.7.7.41
   CTP + H+ + phosphatidate (1-16:1, 2-18:1) <=> diphosphate + CDP-diacylglycerol (1-16:1, 2-18:1)  (mitochondrial membrane)
   Genes: CDS1 [YBR029C]
   Evidence: PMID 22345606

35. lysoPI acyltransferase (1-18:0, 2-16:1), ER membrane (r_2462), EC 2.3.-.-
   stearoyl-CoA + sn-2-acyl-1-lysophosphatidylinositol (16:1) <=> CoA + 1-phosphatidyl-1D-myo-inositol (1-18:0, 2-16:1)  (endoplasmic reticulum membrane)
   Genes: CST26 [YBR042C]
   Evidence: PMID 22345606

36. lysoPI acyltransferase (1-18:0, 2-18:1), ER membrane (r_2463), EC 2.3.-.-
   stearoyl-CoA + sn-2-acyl-1-lysophosphatidylinositol (18:1) <=> CoA + 1-phosphatidyl-1D-myo-inositol (1-18:0, 2-18:1)  (endoplasmic reticulum membrane)
   Genes: CST26 [YBR042C]
   Evidence: PMID 22345606

37. PS decarboxylase (1-16:0, 2-16:1), Golgi membrane (r_2472), EC 4.1.1.65
   phosphatidyl-L-serine (1-16:0, 2-16:1) => CO2 + phosphatidylethanolamine (1-16:0, 2-16:1)  (Golgi membrane)
   Genes: PSD2 [YGR170W]
   Evidence: PMID 22345606
   Note: model.S(1640,1164) curated (PR #222)

38. PS decarboxylase (1-16:1, 2-16:1), Golgi membrane (r_2473), EC 4.1.1.65
   phosphatidyl-L-serine (1-16:1, 2-16:1) => CO2 + phosphatidylethanolamine (1-16:1, 2-16:1)  (Golgi membrane)
   Genes: PSD2 [YGR170W]
   Evidence: PMID 22345606
   Note: model.S(1640,1165) curated (PR #222)

39. PS decarboxylase (1-18:0, 2-16:1), Golgi membrane (r_2474), EC 4.1.1.65
   phosphatidyl-L-serine (1-18:0, 2-16:1) => CO2 + phosphatidylethanolamine (1-18:0, 2-16:1)  (Golgi membrane)
   Genes: PSD2 [YGR170W]
   Evidence: PMID 22345606
   Note: model.S(1640,1166) curated (PR #222)

40. PS decarboxylase (1-18:1, 2-16:1), Golgi membrane (r_2475), EC 4.1.1.65
   phosphatidyl-L-serine (1-18:1, 2-16:1) => CO2 + phosphatidylethanolamine (1-18:1, 2-16:1)  (Golgi membrane)
   Genes: PSD2 [YGR170W]
   Evidence: PMID 22345606
   Note: model.S(1640,1167) curated (PR #222)

41. PS decarboxylase (1-16:0, 2-18:1), Golgi membrane (r_2476), EC 4.1.1.65
   phosphatidyl-L-serine (1-16:0, 2-18:1) => CO2 + phosphatidylethanolamine (1-16:0, 2-18:1)  (Golgi membrane)
   Genes: PSD2 [YGR170W]
   Evidence: PMID 22345606
   Note: model.S(1640,1168) curated (PR #222)

42. PS decarboxylase (1-16:1, 2-18:1), Golgi membrane (r_2477), EC 4.1.1.65
   phosphatidyl-L-serine (1-16:1, 2-18:1) => CO2 + phosphatidylethanolamine (1-16:1, 2-18:1)  (Golgi membrane)
   Genes: PSD2 [YGR170W]
   Evidence: PMID 22345606
   Note: model.S(1640,1169) curated (PR #222)

43. PS decarboxylase (1-18:0, 2-18:1), Golgi membrane (r_2478), EC 4.1.1.65
   phosphatidyl-L-serine (1-18:0, 2-18:1) => CO2 + phosphatidylethanolamine (1-18:0, 2-18:1)  (Golgi membrane)
   Genes: PSD2 [YGR170W]
   Evidence: PMID 22345606
   Note: model.S(1640,1170) curated (PR #222)

44. PS decarboxylase (1-18:1, 2-18:1), Golgi membrane (r_2479), EC 4.1.1.65
   phosphatidyl-L-serine (1-18:1, 2-18:1) => CO2 + phosphatidylethanolamine (1-18:1, 2-18:1)  (Golgi membrane)
   Genes: PSD2 [YGR170W]
   Evidence: PMID 22345606
   Note: model.S(1640,1171) curated (PR #222)

45. PS decarboxylase (1-16:0, 2-16:1), vacuolar membrane (r_2480), EC 4.1.1.65
   phosphatidyl-L-serine (1-16:0, 2-16:1) => CO2 + phosphatidylethanolamine (1-16:0, 2-16:1)  (vacuolar membrane)
   Genes: PSD2 [YGR170W]
   Evidence: PMID 22345606
   Note: model.S(1658,1172) curated (PR #222)

46. PS decarboxylase (1-16:1, 2-16:1), vacuolar membrane (r_2481), EC 4.1.1.65
   phosphatidyl-L-serine (1-16:1, 2-16:1) => CO2 + phosphatidylethanolamine (1-16:1, 2-16:1)  (vacuolar membrane)
   Genes: PSD2 [YGR170W]
   Evidence: PMID 22345606
   Note: model.S(1658,1173) curated (PR #222)

47. PS decarboxylase (1-18:0, 2-16:1), vacuolar membrane (r_2482), EC 4.1.1.65
   phosphatidyl-L-serine (1-18:0, 2-16:1) => CO2 + phosphatidylethanolamine (1-18:0, 2-16:1)  (vacuolar membrane)
   Genes: PSD2 [YGR170W]
   Evidence: PMID 22345606
   Note: model.S(1658,1174) curated (PR #222)

48. PS decarboxylase (1-18:1, 2-16:1), vacuolar membrane (r_2483), EC 4.1.1.65
   phosphatidyl-L-serine (1-18:1, 2-16:1) => CO2 + phosphatidylethanolamine (1-18:1, 2-16:1)  (vacuolar membrane)
   Genes: PSD2 [YGR170W]
   Evidence: PMID 22345606
   Note: model.S(1658,1175) curated (PR #222)

49. PS decarboxylase (1-16:0, 2-18:1), vacuolar membrane (r_2484), EC 4.1.1.65
   phosphatidyl-L-serine (1-16:0, 2-18:1) => CO2 + phosphatidylethanolamine (1-16:0, 2-18:1)  (vacuolar membrane)
   Genes: PSD2 [YGR170W]
   Evidence: PMID 22345606
   Note: model.S(1658,1176) curated (PR #222)

50. PS decarboxylase (1-16:1, 2-18:1), vacuolar membrane (r_2485), EC 4.1.1.65
   phosphatidyl-L-serine (1-16:1, 2-18:1) => CO2 + phosphatidylethanolamine (1-16:1, 2-18:1)  (vacuolar membrane)
   Genes: PSD2 [YGR170W]
   Evidence: PMID 22345606
   Note: model.S(1658,1177) curated (PR #222)

51. PS decarboxylase (1-18:0, 2-18:1), vacuolar membrane (r_2486), EC 4.1.1.65
   phosphatidyl-L-serine (1-18:0, 2-18:1) => CO2 + phosphatidylethanolamine (1-18:0, 2-18:1)  (vacuolar membrane)
   Genes: PSD2 [YGR170W]
   Evidence: PMID 22345606
   Note: model.S(1658,1178) curated (PR #222)

52. PS decarboxylase (1-18:1, 2-18:1), vacuolar membrane (r_2487), EC 4.1.1.65
   phosphatidyl-L-serine (1-18:1, 2-18:1) => CO2 + phosphatidylethanolamine (1-18:1, 2-18:1)  (vacuolar membrane)
   Genes: PSD2 [YGR170W]
   Evidence: PMID 22345606
   Note: model.S(1658,1179) curated (PR #222)

53. PE methyltransferase (1-16:0, 2-16:1), ER membrane (r_2488), EC 2.1.1.17, 2.1.1.71
   phosphatidylethanolamine (1-16:0, 2-16:1) + S-adenosyl-L-methionine => H+ + S-adenosyl-L-homocysteine + phosphatidyl-N-methylethanolamine (1-16:0, 2-16:1)  (endoplasmic reticulum membrane)
   Genes: CHO2 [YGR157W] or OPI3 [YJR073C]
   Evidence: PMID 22345606

54. phosphatidyl-N-methylethanolamine methyltransferase (1-16:0, 2-16:1), ER membrane (r_2496), EC 2.1.1.17, 2.1.1.71
   S-adenosyl-L-methionine + phosphatidyl-N-methylethanolamine (1-16:0, 2-16:1) => H+ + S-adenosyl-L-homocysteine + phosphatidyl-N,N-dimethylethanolamine (1-16:0, 2-16:1)  (endoplasmic reticulum membrane)
   Genes: OPI3 [YJR073C]
   Evidence: PMID 22345606

55. phosphatidyl-N,N-dimethylethanolamine methyltransferase (1-16:0, 2-16:1), ER membrane (r_2504), EC 2.1.1.17, 2.1.1.71
   S-adenosyl-L-methionine + phosphatidyl-N,N-dimethylethanolamine (1-16:0, 2-16:1) => H+ + S-adenosyl-L-homocysteine + phosphatidylcholine (1-16:0, 2-16:1)  (endoplasmic reticulum membrane)
   Genes: OPI3 [YJR073C]
   Evidence: PMID 22345606

56. PE methyltransferase (1-16:1, 2-16:1), ER membrane (r_2489), EC 2.1.1.17, 2.1.1.71
   S-adenosyl-L-methionine + phosphatidylethanolamine (1-16:1, 2-16:1) => H+ + S-adenosyl-L-homocysteine + phosphatidyl-N-methylethanolamine (1-16:1, 2-16:1)  (endoplasmic reticulum membrane)
   Genes: CHO2 [YGR157W] or OPI3 [YJR073C]
   Evidence: PMID 22345606

57. phosphatidyl-N-methylethanolamine methyltransferase (1-16:1, 2-16:1), ER membrane (r_2497), EC 2.1.1.17, 2.1.1.71
   S-adenosyl-L-methionine + phosphatidyl-N-methylethanolamine (1-16:1, 2-16:1) => H+ + S-adenosyl-L-homocysteine + phosphatidyl-N,N-dimethylethanolamine (1-16:1, 2-16:1)  (endoplasmic reticulum membrane)
   Genes: OPI3 [YJR073C]
   Evidence: PMID 22345606

58. phosphatidyl-N,N-dimethylethanolamine methyltransferase (1-16:1, 2-16:1), ER membrane (r_2505), EC 2.1.1.17, 2.1.1.71
   S-adenosyl-L-methionine + phosphatidyl-N,N-dimethylethanolamine (1-16:1, 2-16:1) => H+ + S-adenosyl-L-homocysteine + phosphatidylcholine (1-16:1, 2-16:1)  (endoplasmic reticulum membrane)
   Genes: OPI3 [YJR073C]
   Evidence: PMID 22345606

59. PE methyltransferase (1-18:0, 2-16:1), ER membrane (r_2490), EC 2.1.1.17, 2.1.1.71
   S-adenosyl-L-methionine + phosphatidylethanolamine (1-18:0, 2-16:1) => H+ + S-adenosyl-L-homocysteine + phosphatidyl-N-methylethanolamine (1-18:0, 2-16:1)  (endoplasmic reticulum membrane)
   Genes: CHO2 [YGR157W] or OPI3 [YJR073C]
   Evidence: PMID 22345606

60. phosphatidyl-N-methylethanolamine methyltransferase (1-18:0, 2-16:1), ER membrane (r_2498), EC 2.1.1.17, 2.1.1.71
   S-adenosyl-L-methionine + phosphatidyl-N-methylethanolamine (1-18:0, 2-16:1) => H+ + S-adenosyl-L-homocysteine + phosphatidyl-N,N-dimethylethanolamine (1-18:0, 2-16:1)  (endoplasmic reticulum membrane)
   Genes: OPI3 [YJR073C]
   Evidence: PMID 22345606

61. phosphatidyl-N,N-dimethylethanolamine methyltransferase (1-18:0, 2-16:1), ER membrane (r_2506), EC 2.1.1.17, 2.1.1.71
   S-adenosyl-L-methionine + phosphatidyl-N,N-dimethylethanolamine (1-18:0, 2-16:1) => H+ + S-adenosyl-L-homocysteine + phosphatidylcholine (1-18:0, 2-16:1)  (endoplasmic reticulum membrane)
   Genes: OPI3 [YJR073C]
   Evidence: PMID 22345606

62. PE methyltransferase (1-18:1, 2-16:1), ER membrane (r_2491), EC 2.1.1.17, 2.1.1.71
   S-adenosyl-L-methionine + phosphatidylethanolamine (1-18:1, 2-16:1) => H+ + S-adenosyl-L-homocysteine + phosphatidyl-N-methylethanolamine (1-18:1, 2-16:1)  (endoplasmic reticulum membrane)
   Genes: CHO2 [YGR157W] or OPI3 [YJR073C]
   Evidence: PMID 22345606

63. phosphatidyl-N-methylethanolamine methyltransferase (1-18:1, 2-16:1), ER membrane (r_2499), EC 2.1.1.17, 2.1.1.71
   S-adenosyl-L-methionine + phosphatidyl-N-methylethanolamine (1-18:1, 2-16:1) => H+ + S-adenosyl-L-homocysteine + phosphatidyl-N,N-dimethylethanolamine (1-18:1, 2-16:1)  (endoplasmic reticulum membrane)
   Genes: OPI3 [YJR073C]
   Evidence: PMID 22345606

64. phosphatidyl-N,N-dimethylethanolamine methyltransferase (1-18:1, 2-16:1), ER membrane (r_2507), EC 2.1.1.17, 2.1.1.71
   S-adenosyl-L-methionine + phosphatidyl-N,N-dimethylethanolamine (1-18:1, 2-16:1) => H+ + S-adenosyl-L-homocysteine + phosphatidylcholine (1-18:1, 2-16:1)  (endoplasmic reticulum membrane)
   Genes: OPI3 [YJR073C]
   Evidence: PMID 22345606

65. PE methyltransferase (1-16:0, 2-18:1), ER membrane (r_2492), EC 2.1.1.17, 2.1.1.71
   S-adenosyl-L-methionine + phosphatidylethanolamine (1-16:0, 2-18:1) => H+ + S-adenosyl-L-homocysteine + phosphatidyl-N-methylethanolamine (1-16:0, 2-18:1)  (endoplasmic reticulum membrane)
   Genes: CHO2 [YGR157W] or OPI3 [YJR073C]
   Evidence: PMID 22345606

66. phosphatidyl-N-methylethanolamine methyltransferase (1-16:0, 2-18:1), ER membrane (r_2500), EC 2.1.1.17, 2.1.1.71
   S-adenosyl-L-methionine + phosphatidyl-N-methylethanolamine (1-16:0, 2-18:1) => H+ + S-adenosyl-L-homocysteine + phosphatidyl-N,N-dimethylethanolamine (1-16:0, 2-18:1)  (endoplasmic reticulum membrane)
   Genes: OPI3 [YJR073C]
   Evidence: PMID 22345606

67. phosphatidyl-N,N-dimethylethanolamine methyltransferase (1-16:0, 2-18:1), ER membrane (r_2508), EC 2.1.1.17, 2.1.1.71
   S-adenosyl-L-methionine + phosphatidyl-N,N-dimethylethanolamine (1-16:0, 2-18:1) => H+ + S-adenosyl-L-homocysteine + phosphatidylcholine (1-16:0, 2-18:1)  (endoplasmic reticulum membrane)
   Genes: OPI3 [YJR073C]
   Evidence: PMID 22345606

68. PE methyltransferase (1-16:1, 2-18:1), ER membrane (r_2493), EC 2.1.1.17, 2.1.1.71
   S-adenosyl-L-methionine + phosphatidylethanolamine (1-16:1, 2-18:1) => H+ + S-adenosyl-L-homocysteine + phosphatidyl-N-methylethanolamine (1-16:1, 2-18:1)  (endoplasmic reticulum membrane)
   Genes: CHO2 [YGR157W] or OPI3 [YJR073C]
   Evidence: PMID 22345606

69. phosphatidyl-N-methylethanolamine methyltransferase (1-16:1, 2-18:1), ER membrane (r_2501), EC 2.1.1.17, 2.1.1.71
   S-adenosyl-L-methionine + phosphatidyl-N-methylethanolamine (1-16:1, 2-18:1) => H+ + S-adenosyl-L-homocysteine + phosphatidyl-N,N-dimethylethanolamine (1-16:1, 2-18:1)  (endoplasmic reticulum membrane)
   Genes: OPI3 [YJR073C]
   Evidence: PMID 22345606

70. phosphatidyl-N,N-dimethylethanolamine methyltransferase (1-16:1, 2-18:1), ER membrane (r_2509), EC 2.1.1.17, 2.1.1.71
   S-adenosyl-L-methionine + phosphatidyl-N,N-dimethylethanolamine (1-16:1, 2-18:1) => H+ + S-adenosyl-L-homocysteine + phosphatidylcholine (1-16:1, 2-18:1)  (endoplasmic reticulum membrane)
   Genes: OPI3 [YJR073C]
   Evidence: PMID 22345606

71. PE methyltransferase (1-18:0, 2-18:1), ER membrane (r_2494), EC 2.1.1.17, 2.1.1.71
   S-adenosyl-L-methionine + phosphatidylethanolamine (1-18:0, 2-18:1) => H+ + S-adenosyl-L-homocysteine + phosphatidyl-N-methylethanolamine (1-18:0, 2-18:1)  (endoplasmic reticulum membrane)
   Genes: CHO2 [YGR157W] or OPI3 [YJR073C]
   Evidence: PMID 22345606

72. phosphatidyl-N-methylethanolamine methyltransferase (1-18:0, 2-18:1), ER membrane (r_2502), EC 2.1.1.17, 2.1.1.71
   S-adenosyl-L-methionine + phosphatidyl-N-methylethanolamine (1-18:0, 2-18:1) => H+ + S-adenosyl-L-homocysteine + phosphatidyl-N,N-dimethylethanolamine (1-18:0, 2-18:1)  (endoplasmic reticulum membrane)
   Genes: OPI3 [YJR073C]
   Evidence: PMID 22345606

73. phosphatidyl-N,N-dimethylethanolamine methyltransferase (1-18:0, 2-18:1), ER membrane (r_2510), EC 2.1.1.17, 2.1.1.71
   S-adenosyl-L-methionine + phosphatidyl-N,N-dimethylethanolamine (1-18:0, 2-18:1) => H+ + S-adenosyl-L-homocysteine + phosphatidylcholine (1-18:0, 2-18:1)  (endoplasmic reticulum membrane)
   Genes: OPI3 [YJR073C]
   Evidence: PMID 22345606

74. PE methyltransferase (1-18:1, 2-18:1), ER membrane (r_2495), EC 2.1.1.17, 2.1.1.71
   S-adenosyl-L-methionine + phosphatidylethanolamine (1-18:1, 2-18:1) => H+ + S-adenosyl-L-homocysteine + phosphatidyl-N-methylethanolamine (1-18:1, 2-18:1)  (endoplasmic reticulum membrane)
   Genes: CHO2 [YGR157W] or OPI3 [YJR073C]
   Evidence: PMID 22345606

75. phosphatidyl-N-methylethanolamine methyltransferase (1-18:1, 2-18:1), ER membrane (r_2503), EC 2.1.1.17, 2.1.1.71
   S-adenosyl-L-methionine + phosphatidyl-N-methylethanolamine (1-18:1, 2-18:1) => H+ + S-adenosyl-L-homocysteine + phosphatidyl-N,N-dimethylethanolamine (1-18:1, 2-18:1)  (endoplasmic reticulum membrane)
   Genes: OPI3 [YJR073C]
   Evidence: PMID 22345606

76. phosphatidyl-N,N-dimethylethanolamine methyltransferase (1-18:1, 2-18:1), ER membrane (r_2511), EC 2.1.1.17, 2.1.1.71
   S-adenosyl-L-methionine + phosphatidyl-N,N-dimethylethanolamine (1-18:1, 2-18:1) => H+ + S-adenosyl-L-homocysteine + phosphatidylcholine (1-18:1, 2-18:1)  (endoplasmic reticulum membrane)
   Genes: OPI3 [YJR073C]
   Evidence: PMID 22345606

77. cholinephosphotransferase (1-16:0, 2-16:1), ER membrane (r_2528), EC 2.7.8.1, 2.7.8.2
   diglyceride (1-16:0, 2-16:1) + CDP-choline => H+ + CMP + phosphatidylcholine (1-16:0, 2-16:1)  (endoplasmic reticulum membrane)
   Genes: EPT1 [YHR123W] or CPT1 [YNL130C]
   Evidence: PMID 22345606

78. cholinephosphotransferase (1-16:1, 2-16:1), ER membrane (r_2529), EC 2.7.8.1, 2.7.8.2
   diglyceride (1-16:1, 2-16:1) + CDP-choline => H+ + CMP + phosphatidylcholine (1-16:1, 2-16:1)  (endoplasmic reticulum membrane)
   Genes: EPT1 [YHR123W] or CPT1 [YNL130C]
   Evidence: PMID 22345606

79. cholinephosphotransferase (1-18:0, 2-16:1), ER membrane (r_2530), EC 2.7.8.1, 2.7.8.2
   diglyceride (1-18:0, 2-16:1) + CDP-choline => H+ + CMP + phosphatidylcholine (1-18:0, 2-16:1)  (endoplasmic reticulum membrane)
   Genes: EPT1 [YHR123W] or CPT1 [YNL130C]
   Evidence: PMID 22345606

80. cholinephosphotransferase (1-18:1, 2-16:1), ER membrane (r_2531), EC 2.7.8.1, 2.7.8.2
   diglyceride (1-18:1, 2-16:1) + CDP-choline => H+ + CMP + phosphatidylcholine (1-18:1, 2-16:1)  (endoplasmic reticulum membrane)
   Genes: EPT1 [YHR123W] or CPT1 [YNL130C]
   Evidence: PMID 22345606

81. cholinephosphotransferase (1-16:0, 2-18:1), ER membrane (r_2532), EC 2.7.8.1, 2.7.8.2
   diglyceride (1-16:0, 2-18:1) + CDP-choline => H+ + CMP + phosphatidylcholine (1-16:0, 2-18:1)  (endoplasmic reticulum membrane)
   Genes: EPT1 [YHR123W] or CPT1 [YNL130C]
   Evidence: PMID 22345606

82. cholinephosphotransferase (1-16:1, 2-18:1), ER membrane (r_2533), EC 2.7.8.1, 2.7.8.2
   diglyceride (1-16:1, 2-18:1) + CDP-choline => H+ + CMP + phosphatidylcholine (1-16:1, 2-18:1)  (endoplasmic reticulum membrane)
   Genes: EPT1 [YHR123W] or CPT1 [YNL130C]
   Evidence: PMID 22345606

83. cholinephosphotransferase (1-18:0, 2-18:1), ER membrane (r_2534), EC 2.7.8.1, 2.7.8.2
   diglyceride (1-18:0, 2-18:1) + CDP-choline => H+ + CMP + phosphatidylcholine (1-18:0, 2-18:1)  (endoplasmic reticulum membrane)
   Genes: EPT1 [YHR123W] or CPT1 [YNL130C]
   Evidence: PMID 22345606

84. cholinephosphotransferase (1-18:1, 2-18:1), ER membrane (r_2535), EC 2.7.8.1, 2.7.8.2
   diglyceride (1-18:1, 2-18:1) + CDP-choline => H+ + CMP + phosphatidylcholine (1-18:1, 2-18:1)  (endoplasmic reticulum membrane)
   Genes: EPT1 [YHR123W] or CPT1 [YNL130C]
   Evidence: PMID 22345606

85. PE phospholipase B (1-16:0, 2-16:1), cell envelope (r_3046), EC 3.1.1.5
   H2O + phosphatidylethanolamine (1-16:0, 2-16:1) => H+ + palmitoleate + 1-acylglycerophosphoethanolamine (16:0)  (cell envelope)
   Genes: PLB2 [YMR006C] or PLB1 [YMR008C]
   Evidence: PMID 22345606

86. LPE phospholipase B (16:0), cell envelope (r_3054), EC 3.1.1.5
   H2O + 1-acylglycerophosphoethanolamine (16:0) => H+ + palmitate + sn-glycero-3-phosphoethanolamine  (cell envelope)
   Genes: PLB2 [YMR006C] or PLB1 [YMR008C]
   Evidence: PMID 22345606

87. PE phospholipase B (1-16:1, 2-16:1), cell envelope (r_3047), EC 3.1.1.5
   H2O + phosphatidylethanolamine (1-16:1, 2-16:1) => H+ + palmitoleate + 1-acylglycerophosphoethanolamine (16:1)  (cell envelope)
   Genes: PLB2 [YMR006C] or PLB1 [YMR008C]
   Evidence: PMID 22345606

88. LPE phospholipase B (16:1), cell envelope (r_3055), EC 3.1.1.5
   H2O + 1-acylglycerophosphoethanolamine (16:1) => H+ + palmitoleate + sn-glycero-3-phosphoethanolamine  (cell envelope)
   Genes: PLB2 [YMR006C] or PLB1 [YMR008C]
   Evidence: PMID 22345606

89. PE phospholipase B (1-18:0, 2-16:1), cell envelope (r_3048), EC 3.1.1.5
   H2O + phosphatidylethanolamine (1-18:0, 2-16:1) => H+ + palmitoleate + 1-acylglycerophosphoethanolamine (18:0)  (cell envelope)
   Genes: PLB2 [YMR006C] or PLB1 [YMR008C]
   Evidence: PMID 22345606

90. LPE phospholipase B (18:0), cell envelope (r_3056), EC 3.1.1.5
   H2O + 1-acylglycerophosphoethanolamine (18:0) => H+ + stearate + sn-glycero-3-phosphoethanolamine  (cell envelope)
   Genes: PLB2 [YMR006C] or PLB1 [YMR008C]
   Evidence: PMID 22345606

91. PE phospholipase B (1-18:1, 2-16:1), cell envelope (r_3049), EC 3.1.1.5
   H2O + phosphatidylethanolamine (1-18:1, 2-16:1) => H+ + palmitoleate + 1-acylglycerophosphoethanolamine (18:1)  (cell envelope)
   Genes: PLB2 [YMR006C] or PLB1 [YMR008C]
   Evidence: PMID 22345606

92. LPE phospholipase B (18:1), cell envelope (r_3057), EC 3.1.1.5
   H2O + 1-acylglycerophosphoethanolamine (18:1) => H+ + oleate + sn-glycero-3-phosphoethanolamine  (cell envelope)
   Genes: PLB2 [YMR006C] or PLB1 [YMR008C]
   Evidence: PMID 22345606

93. PE phospholipase B (1-16:0, 2-18:1), cell envelope (r_3050), EC 3.1.1.5
   H2O + phosphatidylethanolamine (1-16:0, 2-18:1) => H+ + oleate + 1-acylglycerophosphoethanolamine (16:0)  (cell envelope)
   Genes: PLB2 [YMR006C] or PLB1 [YMR008C]
   Evidence: PMID 22345606

94. PE phospholipase B (1-16:1, 2-18:1), cell envelope (r_3051), EC 3.1.1.5
   H2O + phosphatidylethanolamine (1-16:1, 2-18:1) => H+ + oleate + 1-acylglycerophosphoethanolamine (16:1)  (cell envelope)
   Genes: PLB2 [YMR006C] or PLB1 [YMR008C]
   Evidence: PMID 22345606

95. PE phospholipase B (1-18:0, 2-18:1), cell envelope (r_3052), EC 3.1.1.5
   H2O + phosphatidylethanolamine (1-18:0, 2-18:1) => H+ + oleate + 1-acylglycerophosphoethanolamine (18:0)  (cell envelope)
   Genes: PLB2 [YMR006C] or PLB1 [YMR008C]
   Evidence: PMID 22345606

96. PE phospholipase B (1-18:1, 2-18:1), cell envelope (r_3053), EC 3.1.1.5
   H2O + phosphatidylethanolamine (1-18:1, 2-18:1) => H+ + oleate + 1-acylglycerophosphoethanolamine (18:1)  (cell envelope)
   Genes: PLB2 [YMR006C] or PLB1 [YMR008C]
   Evidence: PMID 22345606

97. PS phospholipase B (1-16:0, 2-16:1), cell envelope (r_3058), EC 3.1.1.5
   H2O + phosphatidyl-L-serine (1-16:0, 2-16:1) => H+ + palmitoleate + 1-acylglycerophosphoserine (16:0)  (cell envelope)
   Genes: PLB2 [YMR006C] or PLB3 [YOL011W]
   Evidence: PMID 22345606

98. LPS phospholipase B (16:0), cell envelope (r_3066), EC 3.1.1.5
   H2O + 1-acylglycerophosphoserine (16:0) => H+ + palmitate + sn-glycero-3-phosphoserine  (cell envelope)
   Genes: PLB2 [YMR006C] or PLB3 [YOL011W]
   Evidence: PMID 22345606

99. PS phospholipase B (1-16:1, 2-16:1), cell envelope (r_3059), EC 3.1.1.5
   H2O + phosphatidyl-L-serine (1-16:1, 2-16:1) => H+ + palmitoleate + 1-acylglycerophosphoserine (16:1)  (cell envelope)
   Genes: PLB2 [YMR006C] or PLB3 [YOL011W]
   Evidence: PMID 22345606

100. LPS phospholipase B (16:1), cell envelope (r_3067), EC 3.1.1.5
   H2O + 1-acylglycerophosphoserine (16:1) => H+ + palmitoleate + sn-glycero-3-phosphoserine  (cell envelope)
   Genes: PLB2 [YMR006C] or PLB3 [YOL011W]
   Evidence: PMID 22345606

101. PS phospholipase B (1-18:0, 2-16:1), cell envelope (r_3060), EC 3.1.1.5
   H2O + phosphatidyl-L-serine (1-18:0, 2-16:1) => H+ + palmitoleate + 1-acylglycerophosphoserine (18:0)  (cell envelope)
   Genes: PLB2 [YMR006C] or PLB3 [YOL011W]
   Evidence: PMID 22345606

102. LPS phospholipase B (18:0), cell envelope (r_3068), EC 3.1.1.5
   H2O + 1-acylglycerophosphoserine (18:0) => H+ + stearate + sn-glycero-3-phosphoserine  (cell envelope)
   Genes: PLB2 [YMR006C] or PLB3 [YOL011W]
   Evidence: PMID 22345606

103. PS phospholipase B (1-18:1, 2-16:1), cell envelope (r_3061), EC 3.1.1.5
   H2O + phosphatidyl-L-serine (1-18:1, 2-16:1) => H+ + palmitoleate + 1-acylglycerophosphoserine (18:1)  (cell envelope)
   Genes: PLB2 [YMR006C] or PLB3 [YOL011W]
   Evidence: PMID 22345606

104. LPS phospholipase B (18:1), cell envelope (r_3069), EC 3.1.1.5
   H2O + 1-acylglycerophosphoserine (18:1) => H+ + oleate + sn-glycero-3-phosphoserine  (cell envelope)
   Genes: PLB2 [YMR006C] or PLB3 [YOL011W]
   Evidence: PMID 22345606

105. PS phospholipase B (1-16:0, 2-18:1), cell envelope (r_3062), EC 3.1.1.5
   H2O + phosphatidyl-L-serine (1-16:0, 2-18:1) => H+ + oleate + 1-acylglycerophosphoserine (16:0)  (cell envelope)
   Genes: PLB2 [YMR006C] or PLB3 [YOL011W]
   Evidence: PMID 22345606

106. PS phospholipase B (1-16:1, 2-18:1), cell envelope (r_3063), EC 3.1.1.5
   H2O + phosphatidyl-L-serine (1-16:1, 2-18:1) => H+ + oleate + 1-acylglycerophosphoserine (16:1)  (cell envelope)
   Genes: PLB2 [YMR006C] or PLB3 [YOL011W]
   Evidence: PMID 22345606

107. PS phospholipase B (1-18:0, 2-18:1), cell envelope (r_3064), EC 3.1.1.5
   H2O + phosphatidyl-L-serine (1-18:0, 2-18:1) => H+ + oleate + 1-acylglycerophosphoserine (18:0)  (cell envelope)
   Genes: PLB2 [YMR006C] or PLB3 [YOL011W]
   Evidence: PMID 22345606

108. PS phospholipase B (1-18:1, 2-18:1), cell envelope (r_3065), EC 3.1.1.5
   H2O + phosphatidyl-L-serine (1-18:1, 2-18:1) => H+ + oleate + 1-acylglycerophosphoserine (18:1)  (cell envelope)
   Genes: PLB2 [YMR006C] or PLB3 [YOL011W]
   Evidence: PMID 22345606

109. PI phospholipase B (1-16:0, 2-16:1), cell envelope (r_3070), EC 3.1.1.5
   1-phosphatidyl-1D-myo-inositol (1-16:0, 2-16:1) + H2O => H+ + palmitoleate + 1-acylglycerophosphoinositol (16:0)  (cell envelope)
   Genes: PLB3 [YOL011W]
   Evidence: PMID 22345606

110. LPI phospholipase B (16:0), cell envelope (r_3078), EC 3.1.1.5
   H2O + 1-acylglycerophosphoinositol (16:0) => 2 H+ + palmitate + 1-(sn-glycero-3-phospho)-1D-myo-inositol  (cell envelope)
   Genes: PLB3 [YOL011W]
   Evidence: PMID 22345606
   Note: model.S(600,1752) curated (PR #222)

111. PI phospholipase B (1-16:1, 2-16:1), cell envelope (r_3071), EC 3.1.1.5
   1-phosphatidyl-1D-myo-inositol (1-16:1, 2-16:1) + H2O => H+ + palmitoleate + 1-acylglycerophosphoinositol (16:1)  (cell envelope)
   Genes: PLB3 [YOL011W]
   Evidence: PMID 22345606

112. LPI phospholipase B (16:1), cell envelope (r_3079), EC 3.1.1.5
   H2O + 1-acylglycerophosphoinositol (16:1) => 2 H+ + palmitoleate + 1-(sn-glycero-3-phospho)-1D-myo-inositol  (cell envelope)
   Genes: PLB3 [YOL011W]
   Evidence: PMID 22345606
   Note: model.S(600,1753) curated (PR #222)

113. PI phospholipase B (1-18:0, 2-16:1), cell envelope (r_3072), EC 3.1.1.5
   1-phosphatidyl-1D-myo-inositol (1-18:0, 2-16:1) + H2O => H+ + palmitoleate + 1-acylglycerophosphoinositol (18:0)  (cell envelope)
   Genes: PLB3 [YOL011W]
   Evidence: PMID 22345606

114. LPI phospholipase B (18:0), cell envelope (r_3080), EC 3.1.1.5
   H2O + 1-acylglycerophosphoinositol (18:0) => 2 H+ + stearate + 1-(sn-glycero-3-phospho)-1D-myo-inositol  (cell envelope)
   Genes: PLB3 [YOL011W]
   Evidence: PMID 22345606
   Note: model.S(600,1754) curated (PR #222)

115. PI phospholipase B (1-18:1, 2-16:1), cell envelope (r_3073), EC 3.1.1.5
   1-phosphatidyl-1D-myo-inositol (1-18:1, 2-16:1) + H2O => H+ + palmitoleate + 1-acylglycerophosphoinositol (18:1)  (cell envelope)
   Genes: PLB3 [YOL011W]
   Evidence: PMID 22345606

116. LPI phospholipase B (18:1), cell envelope (r_3081), EC 3.1.1.5
   H2O + 1-acylglycerophosphoinositol (18:1) => 2 H+ + oleate + 1-(sn-glycero-3-phospho)-1D-myo-inositol  (cell envelope)
   Genes: PLB3 [YOL011W]
   Evidence: PMID 22345606
   Note: model.S(600,1755) curated (PR #222)

117. PI phospholipase B (1-16:0, 2-18:1), cell envelope (r_3074), EC 3.1.1.5
   1-phosphatidyl-1D-myo-inositol (1-16:0, 2-18:1) + H2O => H+ + oleate + 1-acylglycerophosphoinositol (16:0)  (cell envelope)
   Genes: PLB3 [YOL011W]
   Evidence: PMID 22345606

118. PI phospholipase B (1-16:1, 2-18:1), cell envelope (r_3075), EC 3.1.1.5
   1-phosphatidyl-1D-myo-inositol (1-16:1, 2-18:1) + H2O => H+ + oleate + 1-acylglycerophosphoinositol (16:1)  (cell envelope)
   Genes: PLB3 [YOL011W]
   Evidence: PMID 22345606

119. PI phospholipase B (1-18:0, 2-18:1), cell envelope (r_3076), EC 3.1.1.5
   1-phosphatidyl-1D-myo-inositol (1-18:0, 2-18:1) + H2O => H+ + oleate + 1-acylglycerophosphoinositol (18:0)  (cell envelope)
   Genes: PLB3 [YOL011W]
   Evidence: PMID 22345606

120. PI phospholipase B (1-18:1, 2-18:1), cell envelope (r_3077), EC 3.1.1.5
   1-phosphatidyl-1D-myo-inositol (1-18:1, 2-18:1) + H2O => H+ + oleate + 1-acylglycerophosphoinositol (18:1)  (cell envelope)
   Genes: PLB3 [YOL011W]
   Evidence: PMID 22345606

121. PG phospholipase C (1-16:0, 2-16:1), mitochondrial membrane (r_3098), EC 3.1.4.-
   H2O + phosphatidylglycerol (1-16:0, 2-16:1) => 2 H+ + glycerol 3-phosphate + diglyceride (1-16:0, 2-16:1)  (mitochondrial membrane)
   Genes: PGC1 [YPL206C]
   Evidence: PMID 22345606
   Note: model.S(1588,1772) curated (PR #222)

122. PG phospholipase C (1-16:1, 2-16:1), mitochondrial membrane (r_3099), EC 3.1.4.-
   H2O + phosphatidylglycerol (1-16:1, 2-16:1) => 2 H+ + glycerol 3-phosphate + diglyceride (1-16:1, 2-16:1)  (mitochondrial membrane)
   Genes: PGC1 [YPL206C]
   Evidence: PMID 22345606
   Note: model.S(1588,1773) curated (PR #222)

123. PG phospholipase C (1-18:0, 2-16:1), mitochondrial membrane (r_3100), EC 3.1.4.-
   H2O + phosphatidylglycerol (1-18:0, 2-16:1) => 2 H+ + glycerol 3-phosphate + diglyceride (1-18:0, 2-16:1)  (mitochondrial membrane)
   Genes: PGC1 [YPL206C]
   Evidence: PMID 22345606
   Note: model.S(1588,1774) curated (PR #222)

124. PG phospholipase C (1-18:1, 2-16:1), mitochondrial membrane (r_3101), EC 3.1.4.-
   H2O + phosphatidylglycerol (1-18:1, 2-16:1) => 2 H+ + glycerol 3-phosphate + diglyceride (1-18:1, 2-16:1)  (mitochondrial membrane)
   Genes: PGC1 [YPL206C]
   Evidence: PMID 22345606
   Note: model.S(1588,1775) curated (PR #222)

125. PG phospholipase C (1-16:0, 2-18:1), mitochondrial membrane (r_3102), EC 3.1.4.-
   H2O + phosphatidylglycerol (1-16:0, 2-18:1) => 2 H+ + glycerol 3-phosphate + diglyceride (1-16:0, 2-18:1)  (mitochondrial membrane)
   Genes: PGC1 [YPL206C]
   Evidence: PMID 22345606
   Note: model.S(1588,1776) curated (PR #222)

126. PG phospholipase C (1-16:1, 2-18:1), mitochondrial membrane (r_3103), EC 3.1.4.-
   H2O + phosphatidylglycerol (1-16:1, 2-18:1) => 2 H+ + glycerol 3-phosphate + diglyceride (1-16:1, 2-18:1)  (mitochondrial membrane)
   Genes: PGC1 [YPL206C]
   Evidence: PMID 22345606
   Note: model.S(1588,1777) curated (PR #222)